Murein Recycling in an organism or community that the file does not name
Subsystem of MYb535 (Mvgnu/glyclact), a genome-scale metabolic model of an organism or community that the file does not name. It holds 37 reactions and 44 genes.
The model file names no subsystems; reactions are grouped by the subsystem or pathway that their identifiers have in BiGG, VMH, KEGG or MetaCyc, so a group may be only a fragment of its pathway.

- H2O + Two disacharide linked murein units, tripeptide crosslinked tetrapeptide (A2pm->D-ala) (middle of chain) -> Two linked disacharide tetrapeptide and tripeptide murein units (uncrosslinked, middle of chain) in the periplasm. Murein D,D-endopeptidase (murein3px4p) (periplasm), encoded by OHGILKNJ_00717 or OHGILKNJ_01920 or OHGILKNJ_02010 or OHGILKNJ_02784 or OHGILKNJ_04001 or OHGILKNJ_04424.
- Two linked disacharide tetrapeptide and tripeptide murein units (uncrosslinked, middle of chain) -> N-Acetyl-D-glucosamine(anhydrous)N-Acetylmuramyl-tripeptide + N-Acetyl-D-glucosamine(anhydrous)N-Acetylmuramyl-tetrapeptide in the periplasm. Murein lytic transglycosylase (murein4p3p) (periplasm), encoded by OHGILKNJ_00518 or OHGILKNJ_01136 or OHGILKNJ_01208 or OHGILKNJ_01276 or OHGILKNJ_02219 or OHGILKNJ_03091 or OHGILKNJ_03320 or OHGILKNJ_03939 or OHGILKNJ_04671.
- N-Acetyl-D-glucosamine(anhydrous)N-Acetylmuramyl-tripeptide + H2O -> L-alanine-D-glutamate-meso-2,6-diaminoheptanedioate + N-Acetyl-D-glucosamine(anhydrous)N-Acetylmuramic acid in the periplasm. N-Acetyl-D-glucosamine(anhydrous)N-Acetylmuramyl-tripeptide amidase (periplasm), encoded by OHGILKNJ_00059 or OHGILKNJ_00638 or OHGILKNJ_01212 or OHGILKNJ_02880.
- L-alanine-D-glutamate-meso-2,6-diaminoheptanedioate [periplasm] + ATP [cytosol] + H2O [cytosol] -> L-alanine-D-glutamate-meso-2,6-diaminoheptanedioate [cytosol] + ADP [cytosol] + H+ [cytosol] + Phosphate [cytosol]. Tripeptide (LalaDgluMdap) transport via ABC system (periplasm), encoded by OHGILKNJ_04200 or (OHGILKNJ_04426 and OHGILKNJ_04427 and OHGILKNJ_04428 and OHGILKNJ_04429) or (OHGILKNJ_03544 and OHGILKNJ_03893 and OHGILKNJ_03894 and OHGILKNJ_03895 and OHGILKNJ_03896) or (OHGILKNJ_03893 and OHGILKNJ_03894 and OHGILKNJ_03895 and OHGILKNJ_03896 and OHGILKNJ_03897).
- L-alanine-D-glutamate-meso-2,6-diaminoheptanedioate + H2O -> Meso-2,6-Diaminoheptanedioate + L-alanine-D-glutamate in the cytosol. L-alanyl-gamma-D-glutamyl-meso-diaminopimelate hydrolase, encoded by OHGILKNJ_03543.
- L-alanine-D-glutamate <-> L-alanine-L-glutamate in the cytosol. L-alanyl-gamma-glutamate epimerase (EC 5.1.1.20), encoded by OHGILKNJ_03542.
- L-alanine-L-glutamate + H2O -> L-Alanine + L-Glutamate in the cytosol. L-alanyl-gamma-L-glutamate peptidase (EC 3.4.13.18), encoded by OHGILKNJ_02300.
- L-alanine-D-glutamate-meso-2,6-diaminoheptanedioate + ATP + UDP-N-acetylmuramate -> ADP + H+ + Phosphate + UDP-N-acetylmuramoyl-L-alanyl-D-gamma-glutamyl-meso-2,6-diaminopimelate in the cytosol. UDP-N-acetylmuramate:L-alanyl-gamma-D-glutamyl-meso-diaminopimelate ligase, encoded by OHGILKNJ_00019.
- N-Acetyl-D-glucosamine(anhydrous)N-Acetylmuramic acid [periplasm] + H+ [periplasm] -> N-Acetyl-D-glucosamine(anhydrous)N-Acetylmuramic acid [cytosol] + H+ [cytosol]. GlcNAc-anhMurNAc transport in via proton symport (periplasm), encoded by OHGILKNJ_02403.
- N-Acetyl-D-glucosamine(anhydrous)N-Acetylmuramic acid + H2O -> N-Acetyl-D-glucosamine + 1,6-anhydrous-N-Acetylmuramate in the cytosol. N-Acetyl-D-glucosamine(anhydrous)N-Acetylmuramyl beta -1,4-N-acetylglucosaminidase, encoded by OHGILKNJ_03102.
- N-Acetyl-D-glucosamine + ATP -> N-Acetyl-D-glucosamine 6-phosphate + ADP + H+ in the cytosol. N-acetylglucosamine kinase (EC 2.7.1.59), encoded by OHGILKNJ_03594.
- 1,6-anhydrous-N-Acetylmuramate + ATP + H2O -> N-acetylmuramate 6-phosphate + ADP + H+ in the cytosol. 1,6-anhydrous-N-Acetylmuramate kinase, no gene assigned.
- N-Acetyl-D-glucosamine(anhydrous)N-Acetylmuramyl-tripeptide [periplasm] + H+ [periplasm] -> N-Acetyl-D-glucosamine(anhydrous)N-Acetylmuramyl-tripeptide [cytosol] + H+ [cytosol]. GlcNAc-anhMurNAc tripeptide transport in via proton symport (periplasm), encoded by OHGILKNJ_02403.
- N-Acetyl-D-glucosamine(anhydrous)N-Acetylmuramyl-tripeptide + H2O -> L-alanine-D-glutamate-meso-2,6-diaminoheptanedioate + N-Acetyl-D-glucosamine(anhydrous)N-Acetylmuramic acid in the cytosol. N-Acetyl-D-glucosamine(anhydrous)N-Acetylmuramyl-tripeptide amidase, encoded by OHGILKNJ_04560.
- N-Acetyl-D-glucosamine(anhydrous)N-Acetylmuramyl-tripeptide + H2O -> N-Acetyl-D-glucosamine + 1,6-anhydrous-N-Acetylmuramyl-tripeptide in the cytosol. N-Acetyl-D-glucosamine(anhydrous)N-Acetylmuramyl-tripeptide beta -1,4-N-acetylglucosaminidase, encoded by OHGILKNJ_03102.
- 1,6-anhydrous-N-Acetylmuramyl-tripeptide + H2O -> L-alanine-D-glutamate-meso-2,6-diaminoheptanedioate + 1,6-anhydrous-N-Acetylmuramate in the cytosol. Anhydrous-N-Acetylmuramyl-tripeptide amidase, encoded by OHGILKNJ_04560.
- N-Acetyl-D-glucosamine(anhydrous)N-Acetylmuramyl-tetrapeptide + H2O -> L-alanine-D-glutamate-meso-2,6-diaminoheptanedioate-D-alanine + N-Acetyl-D-glucosamine(anhydrous)N-Acetylmuramic acid in the periplasm. N-Acetyl-D-glucosamine(anhydrous)N-Acetylmuramyl-tetrapeptide amidase (periplasm), encoded by OHGILKNJ_00059 or OHGILKNJ_00638 or OHGILKNJ_01212 or OHGILKNJ_02880.
- L-alanine-D-glutamate-meso-2,6-diaminoheptanedioate-D-alanine + H2O -> L-alanine-D-glutamate-meso-2,6-diaminoheptanedioate + D-Alanine in the periplasm. Tetrapeptide L,D-carboxypeptidase (periplasm), encoded by OHGILKNJ_04424.
- L-alanine-D-glutamate-meso-2,6-diaminoheptanedioate-D-alanine [periplasm] + ATP [cytosol] + H2O [cytosol] -> L-alanine-D-glutamate-meso-2,6-diaminoheptanedioate-D-alanine [cytosol] + ADP [cytosol] + H+ [cytosol] + Phosphate [cytosol]. Tetrapeptide (LalaDgluMdapDala) transport via ABC system (periplasm), encoded by OHGILKNJ_04200 or (OHGILKNJ_03893 and OHGILKNJ_03894 and OHGILKNJ_03895 and OHGILKNJ_03896) or (OHGILKNJ_04426 and OHGILKNJ_04427 and OHGILKNJ_04428 and OHGILKNJ_04429) or (OHGILKNJ_03893 and OHGILKNJ_03894 and OHGILKNJ_03895 and OHGILKNJ_03896 and OHGILKNJ_03897).
- L-alanine-D-glutamate-meso-2,6-diaminoheptanedioate-D-alanine + H2O -> L-alanine-D-glutamate-meso-2,6-diaminoheptanedioate + D-Alanine in the cytosol. Tetrapeptide L,D-carboxypeptidase, encoded by OHGILKNJ_03319.
- L-alanine-D-glutamate-meso-2,6-diaminoheptanedioate-D-alanine + ATP + UDP-N-acetylmuramate -> ADP + H+ + Phosphate + UDP-N-acetylmuramoyl-L-alanyl-D-gamma-glutamyl-meso-2,6-diaminopimelate-D-alanine in the cytosol. UDP-N-acetylmuramate:L-alanyl-gamma-D-glutamyl-meso-diaminopimelate-D-alanine ligase, encoded by OHGILKNJ_00019.
- H2O + UDP-N-acetylmuramoyl-L-alanyl-D-gamma-glutamyl-meso-2,6-diaminopimelate-D-alanine -> D-Alanine + UDP-N-acetylmuramoyl-L-alanyl-D-gamma-glutamyl-meso-2,6-diaminopimelate in the cytosol. UDP-N-acetylmuramoyl-L-alanyl-D-gamma-glutamyl-meso-2,6-diaminopimelate-D-alanine L,D-carboxypeptidase, encoded by OHGILKNJ_03319.
- N-Acetyl-D-glucosamine(anhydrous)N-Acetylmuramyl-tetrapeptide + H2O -> D-Alanine + N-Acetyl-D-glucosamine(anhydrous)N-Acetylmuramyl-tripeptide in the periplasm. N-Acetyl-D-glucosamine(anhydrous)N-Acetylmuramyl-tetrapeptide L,D-carboxypeptidase (periplasmic), encoded by OHGILKNJ_04424.
- N-Acetyl-D-glucosamine(anhydrous)N-Acetylmuramyl-tetrapeptide [periplasm] + H+ [periplasm] -> N-Acetyl-D-glucosamine(anhydrous)N-Acetylmuramyl-tetrapeptide [cytosol] + H+ [cytosol]. GlcNAc-anhMurNAc tetrapeptide transport in via proton symport (periplasm), encoded by OHGILKNJ_02403.
- N-Acetyl-D-glucosamine(anhydrous)N-Acetylmuramyl-tetrapeptide + H2O -> L-alanine-D-glutamate-meso-2,6-diaminoheptanedioate-D-alanine + N-Acetyl-D-glucosamine(anhydrous)N-Acetylmuramic acid in the cytosol. N-Acetyl-D-glucosamine(anhydrous)N-Acetylmuramyl-tetrapeptide amidase, encoded by OHGILKNJ_04560.
- N-Acetyl-D-glucosamine(anhydrous)N-Acetylmuramyl-tetrapeptide + H2O -> D-Alanine + N-Acetyl-D-glucosamine(anhydrous)N-Acetylmuramyl-tripeptide in the cytosol. N-Acetyl-D-glucosamine(anhydrous)N-Acetylmuramyl-tetrapeptide L,D-carboxypeptidase, encoded by OHGILKNJ_03319.
- N-Acetyl-D-glucosamine(anhydrous)N-Acetylmuramyl-tetrapeptide + H2O -> N-Acetyl-D-glucosamine + 1,6-anhydrous-N-Acetylmuramyl-tetrapeptide in the cytosol. N-Acetyl-D-glucosamine(anhydrous)N-Acetylmuramyl-tetrapeptide beta -1,4-N-acetylglucosaminidase, encoded by OHGILKNJ_03102.
- 1,6-anhydrous-N-Acetylmuramyl-tetrapeptide + H2O -> L-alanine-D-glutamate-meso-2,6-diaminoheptanedioate-D-alanine + 1,6-anhydrous-N-Acetylmuramate in the cytosol. Anhydrous-N-Acetylmuramyl-tetrapeptide amidase, encoded by OHGILKNJ_04560.
- 1,6-anhydrous-N-Acetylmuramyl-tetrapeptide + H2O -> D-Alanine + 1,6-anhydrous-N-Acetylmuramyl-tripeptide in the cytosol. Anhydrous-N-Acetylmuramyl-tetrapeptide L,D-carboxypeptidase, encoded by OHGILKNJ_03319.
- H2O + Two disacharide linked murein units, pentapeptide crosslinked tetrapeptide (A2pm->D-ala) (middle of chain) -> Two linked disacharide pentapeptide and tetrapeptide murein units (uncrosslinked, middle of chain) in the periplasm. Murein D,D-endopeptidase (murein5px4p) (periplasm), encoded by OHGILKNJ_00717 or OHGILKNJ_01920 or OHGILKNJ_02010 or OHGILKNJ_02784 or OHGILKNJ_04001 or OHGILKNJ_04424.
- H2O + Three disacharide linked murein units (tetrapeptide crosslinked tetrapeptide (A2pm->D-ala) & tetrapeptide corsslinked tetrapeptide (A2pm->D-ala)) (middle of chain) -> Three disacharide linked murein units (tetrapeptide crosslinked tetrapeptide (A2pm->D-ala), one uncrosslinked tetrapaptide) (middle of chain) in the periplasm. Murein D,D-endopeptidase (murein4px4px4p) (periplasm), encoded by OHGILKNJ_00717 or OHGILKNJ_01920 or OHGILKNJ_02010 or OHGILKNJ_02784 or OHGILKNJ_04001 or OHGILKNJ_04424.
- Three disacharide linked murein units (tetrapeptide crosslinked tetrapeptide (A2pm->D-ala), one uncrosslinked tetrapaptide) (middle of chain) -> N-Acetyl-D-glucosamine(anhydrous)N-Acetylmuramyl-tetrapeptide + Two disacharide linked murein units, tetrapeptide corsslinked tetrapeptide (A2pm->D-ala) (middle of chain) in the periplasm. Murein lytic transglycosylase (murein4px4p4p) (periplasm), encoded by OHGILKNJ_00518 or OHGILKNJ_01136 or OHGILKNJ_01208 or OHGILKNJ_01276 or OHGILKNJ_02219 or OHGILKNJ_03091 or OHGILKNJ_03320 or OHGILKNJ_03939 or OHGILKNJ_04671.
- H2O + Two disacharide linked murein units, tetrapeptide corsslinked tetrapeptide (A2pm->D-ala) (middle of chain) -> Two linked disacharide tetrapeptide murein units (uncrosslinked, middle of chain) in the periplasm. Murein D,D-endopeptidase (murein4px4p) (periplasm), encoded by OHGILKNJ_00717 or OHGILKNJ_01920 or OHGILKNJ_02010 or OHGILKNJ_02784 or OHGILKNJ_04001 or OHGILKNJ_04424.
- Two linked disacharide tetrapeptide murein units (uncrosslinked, middle of chain) -> 2 N-Acetyl-D-glucosamine(anhydrous)N-Acetylmuramyl-tetrapeptide in the periplasm. Murein lytic transglycosylase (murein4p4p) (periplasm), encoded by OHGILKNJ_00518 or OHGILKNJ_01136 or OHGILKNJ_01208 or OHGILKNJ_01276 or OHGILKNJ_02219 or OHGILKNJ_03091 or OHGILKNJ_03320 or OHGILKNJ_03939 or OHGILKNJ_04671.
- H2O + Two disacharide linked murein units, tripeptide crosslinked tripeptide (A2pm->A2pm) (middle of chain) -> Two linked disacharide tripeptide murein units (uncrosslinked, middle of chain) in the periplasm. Murein L,D-endopeptidase (murein3px3p) (periplasm), encoded by OHGILKNJ_00595 or OHGILKNJ_00717 or OHGILKNJ_01138 or OHGILKNJ_01152 or OHGILKNJ_01353 or OHGILKNJ_03917.
- Two linked disacharide tripeptide murein units (uncrosslinked, middle of chain) -> 2 N-Acetyl-D-glucosamine(anhydrous)N-Acetylmuramyl-tripeptide in the periplasm. Murein lytic transglycosylase (murein3p3p) (periplasm), encoded by OHGILKNJ_00518 or OHGILKNJ_01136 or OHGILKNJ_01208 or OHGILKNJ_01276 or OHGILKNJ_02219 or OHGILKNJ_03091 or OHGILKNJ_03320 or OHGILKNJ_03939 or OHGILKNJ_04671.
- H2O + Two disacharide linked murein units, pentapeptide corsslinked tripeptide (A2pm->A2pm) (middle of chain) -> Two linked disacharide pentapeptide and tripeptide murein units (uncrosslinked, middle of chain) in the periplasm. Murein L,D-endopeptidase (murein5px3p) (periplasm), encoded by OHGILKNJ_00595 or OHGILKNJ_00717 or OHGILKNJ_01138 or OHGILKNJ_01152 or OHGILKNJ_01353 or OHGILKNJ_03917.

Genes: OHGILKNJ_04200, OHGILKNJ_04426, OHGILKNJ_04427, OHGILKNJ_04428, OHGILKNJ_04429, OHGILKNJ_03544, OHGILKNJ_03893, OHGILKNJ_03894, OHGILKNJ_03895, OHGILKNJ_03896, OHGILKNJ_03897, OHGILKNJ_03319, OHGILKNJ_04424, OHGILKNJ_03594, OHGILKNJ_04560, OHGILKNJ_00059, OHGILKNJ_00638, OHGILKNJ_01212, OHGILKNJ_02880, OHGILKNJ_03102, OHGILKNJ_02403, OHGILKNJ_03542, OHGILKNJ_03543, OHGILKNJ_02300, OHGILKNJ_00717, OHGILKNJ_01920, OHGILKNJ_02010, OHGILKNJ_02784, OHGILKNJ_04001, OHGILKNJ_00595, OHGILKNJ_01138, OHGILKNJ_01152, OHGILKNJ_01353, OHGILKNJ_03917, OHGILKNJ_00518, OHGILKNJ_01136, OHGILKNJ_01208, OHGILKNJ_01276, OHGILKNJ_02219, OHGILKNJ_03091, OHGILKNJ_03320, OHGILKNJ_03939, OHGILKNJ_04671, OHGILKNJ_00019